SRR9274705.asm1 (Gibbons-Lab/2021_microbiome_course_data): Glutamate metabolism
Organism: an organism or community that the file does not name
8 reactions and 13 genes.
The model file names no subsystems; reactions are grouped by the subsystem or pathway that their identifiers have in BiGG, VMH, KEGG or MetaCyc, so a group may be only a fragment of its pathway.

reaction | equation | compartment | EC | gene rule | PMID
Glutaminase | L-Glutamine + H2O => L-Glutamate + Ammonium | periplasm | 1.4.1.13, 1.4.7.1, 3.5.1.2, 3.5.1.38, 4.3.3.6, 6.3.4.2, 6.3.5.2, 6.3.5.4, 6.3.5.5 | k141_16_59 | -
Glutamine synthetase | ATP + L-Glutamate + Ammonium => ADP + L-Glutamine + H+ + Phosphate | cytosol | 6.3.1.2 | k141_14_2 | -
Glutaminase | L-Glutamine + H2O => L-Glutamate + Ammonium | cytosol | 1.4.1.13, 1.4.7.1, 3.5.1.2, 3.5.1.38, 4.3.3.6, 6.3.4.2, 6.3.5.2, 6.3.5.4, 6.3.5.5 | k141_103_32 or k141_103_46 or k141_140_59 or k141_159_8 or k141_159_9 | -
Glutamate Decarboxylase | L-Glutamate + H+ => 4-Aminobutanoate + CO2 | cytosol | 4.1.1.15 | k141_140_60 or k141_168_79 | -
Glutamate dehydrogenase  NAD | L-Glutamate + H2O + NAD+ <=> 2-Oxoglutarate + H+ + NADH + Ammonium | cytosol | 1.4.1.2, 1.4.1.3, 1.4.1.4 | k141_107_231 | -
Glutamate dehydrogenase (NADP) | L-Glutamate + H2O + NADP+ <=> 2-Oxoglutarate + H+ + NADPH + Ammonium | cytosol | 1.4.1.13, 1.4.1.3, 1.4.1.4 | k141_107_231 or (k141_103_46 and k141_159_5) | -
Glutamate synthase  NADH2 | 2-Oxoglutarate + L-Glutamine + H+ + NADH => 2 L-Glutamate + NAD+ | cytosol | 1.4.1.14 | k141_103_46 or k141_140_94 or k141_159_5 or (k141_159_4 and k141_159_5) | -
Glutamate synthase (NADPH) | 2-Oxoglutarate + L-Glutamine + H+ + NADPH => 2 L-Glutamate + NADP+ | cytosol | 1.4.1.13 | k141_103_46 or k141_140_94 or k141_159_5 or (k141_103_46 and k141_159_5) or (k141_159_4 and k141_159_5) | -

Genes: k141_14_2, k141_140_60, k141_168_79, k141_107_231, k141_103_46, k141_159_5, k141_103_32, k141_140_59, k141_159_8, k141_159_9, k141_16_59, k141_140_94, k141_159_4